SRR9274879.asm1 (Gibbons-Lab/2021_microbiome_course_data): Glycolysis / Gluconeogenesis
Organism: an organism or community that the file does not name
26 reactions and 29 genes.
The model file names no subsystems; reactions are grouped by the subsystem or pathway that their identifiers have in BiGG, VMH, KEGG or MetaCyc, so a group may be only a fragment of its pathway.

- H2O + Salicin 6-phosphate ⇌ 2-(Hydroxymethyl)phenol + D-Glucose 6-phosphate in the cytosol. 6-phospho-beta-glucosidase (EC 3.2.1.86), encoded by k141_85_36.
- D-Glucose 6-phosphate + H2O → D-Glucose + Phosphate in the cytosol. Glucose-6-phosphate phosphatase (EC 3.1.3.58, 3.1.3.9), encoded by k141_27_25 or k141_27_75 or k141_79_65.
- Alpha D-glucose ⇌ D-Glucose in the cytosol. GalMr_2, no gene assigned.
- ATP + D-Glucose → ADP + D-Glucose 6-phosphate + H+ in the cytosol. Hexokinase (D-glucose:ATP) (EC 2.7.1.1, 2.7.1.2), encoded by k141_27_75 or k141_51_13 or k141_78_10 or k141_78_8 or k141_83_117.
- D-Glucose 6-phosphate ⇌ D-Fructose 6-phosphate in the cytosol. Glucose-6-phosphate isomerase (EC 5.3.1.9), encoded by k141_47_25.
- Beta D glucose 6 phosphate ⇌ D-Fructose 6-phosphate in the cytosol. Glucose 6 phosphate isomerase (EC 5.3.1.9), encoded by k141_47_25.
- Alpha-D-glucose 6 phosphate ⇌ D-Fructose 6-phosphate in the cytosol. Glucose-6-phosphateisomerase,glycosome, encoded by k141_47_25.
- Ethanol + NADP+ ⇌ Acetaldehyde + H+ + NADPH in the cytosol. Alcohol dehydrogenase (ethanol, NADP) (EC 1.1.1.1, 1.1.1.184, 1.1.1.2, 1.1.1.21, 1.1.1.71), encoded by k141_74_97 or k141_79_123.
- D-Glycerate 2-phosphate ⇌ H2O + Phosphoenolpyruvate in the cytosol. Enolase (EC 4.2.1.11), encoded by k141_86_10.
- ADP + H+ + Phosphoenolpyruvate → ATP + Pyruvate in the cytosol. Pyruvate kinase (EC 2.7.1.40), encoded by k141_53_138.
- L-Lactate + NAD+ ⇌ H+ + NADH + Pyruvate in the cytosol. L-lactate dehydrogenase (EC 1.1.1.27), encoded by k141_83_96.
- CoA + NAD+ + Pyruvate → Acetyl-CoA + CO2 + NADH in the cytosol. Pyruvate dehydrogenase (EC 1.2.1.51, 1.2.4.1, 1.8.1.4, 2.3.1.12), encoded by k141_27_62.
- ATP + H2O + Pyruvate → AMP + 2 H+ + Phosphoenolpyruvate + Phosphate in the cytosol. Phosphoenolpyruvate synthase (EC 2.7.9.2), encoded by k141_89_16.
- D-Fructose 1,6-bisphosphate ⇌ Dihydroxyacetone phosphate + Glyceraldehyde 3-phosphate in the cytosol. Fructose-bisphosphate aldolase (EC 4.1.2.13), encoded by k141_85_60.
- Dihydroxyacetone phosphate ⇌ Glyceraldehyde 3-phosphate in the cytosol. Triose-phosphate isomerase (EC 5.3.1.1), encoded by k141_48_29 or k141_48_30.
- Glyceraldehyde 3-phosphate + NAD+ + Phosphate ⇌ 3-Phospho-D-glyceroyl phosphate + H+ + NADH in the cytosol. Glyceraldehyde-3-phosphate dehydrogenase (EC 1.2.1.12, 1.2.1.59), encoded by k141_83_133.
- 3-Phospho-D-glyceroyl phosphate + H+ + NADPH → Glyceraldehyde 3-phosphate + NADP+ + Phosphate in the cytosol. Glyceraldehyde-3-phosphate dehydrogenase (NAD(P)+) (phosphorylating) (EC 1.2.1.13, 1.2.1.59), encoded by k141_83_133.
- 3-Phospho-D-glycerate + ATP ⇌ 3-Phospho-D-glyceroyl phosphate + ADP in the cytosol. Phosphoglycerate kinase (EC 2.7.2.3), encoded by k141_48_30.
- D-Fructose 1,6-bisphosphate + H2O → D-Fructose 6-phosphate + Phosphate in the cytosol. Fructose-bisphosphatase (EC 3.1.3.11), encoded by k141_26_8 or k141_83_221.
- D-Glucose 1-phosphate + H2O → D-Glucose + Phosphate in the cytosol. Glucose-1-phosphatase (EC 3.1.3.10), encoded by k141_27_25 or k141_83_221.
- D-Glucose 1-phosphate + H2O → D-Glucose + Phosphate in the periplasm. Glucose-1-phosphatase (EC 3.1.3.10), encoded by k141_56_39.
- Dihydrolipolprotein H2S2X + NAD+ → H+ + Lipoylprotein S2X + NADH in the cytosol. Glycine-cleavage complex (EC 1.8.1.4), encoded by k141_27_62 or k141_59_18.
- ATP + D-Glucose 1-phosphate + H+ → ADPglucose + Diphosphate in the cytosol. Glucose-1-phosphate adenylyltransferase (EC 2.7.7.27), encoded by k141_53_98.
- D-Glycerate 2-phosphate ⇌ 3-Phospho-D-glycerate in the cytosol. Phosphoglycerate mutase (EC 5.4.2.1, 5.4.2.11, 5.4.2.12), encoded by k141_32_122 or k141_53_117.
- Glycogen C6H10O5 → Branching glycogen in the cytosol. 1,4-alpha-glucan branching enzyme (glycogen -> bglycogen) (EC 2.4.1.18), encoded by k141_53_149.
- Branching glycogen → Glycogen C6H10O5 in the cytosol. Glycogen debranching enzyme (bglycogen -> glycogen) (EC 2.4.1.18), encoded by k141_53_133.

Genes: k141_85_36, k141_74_97, k141_79_123, k141_86_10, k141_85_60, k141_26_8, k141_83_221, k141_27_25, k141_56_39, k141_47_25, k141_27_75, k141_79_65, k141_83_133, k141_27_62, k141_59_18, k141_53_149, k141_53_133, k141_53_98, k141_51_13, k141_78_10, k141_78_8, k141_83_117, k141_83_96, k141_48_30, k141_32_122, k141_53_117, k141_89_16, k141_53_138, k141_48_29